AGORA2 Staphylococcus epidermidis UC7032: Glycine, serine, alanine, and threonine metabolism
Organism: Staphylococcus epidermidis UC7032
22 reactions and 31 genes.

1. aspartate kinase, irreversible (ASPKi)
   L-aspartate + ATP → 4-Phospho-L-aspartate + ADP  (cytosol)
   Genes: 1327991.3.1380.peg or 1327991.3.215.peg

2. aspartate-semialdehyde dehydrogenase (ASAD), EC 1.2.1.11
   L-Aspartate 4-semialdehyde + NADP+ + phosphate ⇌ 4-Phospho-L-aspartate + H+ + NADPH  (cytosol)
   Genes: 1327991.3.214_2.peg

3. choline dehydrogenase (CHOLD), EC 1.1.1.-, 1.1.1.1
   Choline + NAD+ → betaine aldehyde + H+ + NADH  (cytosol)
   Genes: L086_RS06540 or (WP_002458223.1 or WP_002500882.1 or L086_RS08700 or L086_RS11155)

4. betaine-aldehyde dehydrogenase (BETALDHx), EC 1.2.1.8
   betaine aldehyde + H2O + NAD+ → glycine betaine + 2 H+ + NADH  (cytosol)
   Genes: L086_RS06535

5. betaine-aldehyde dehydrogenase (BETALDHy), EC 1.2.1.8
   betaine aldehyde + H2O + NADP+ → glycine betaine + 2 H+ + NADPH  (cytosol)
   Genes: L086_RS06535

6. glycerate dehydrogenase (GLYD), EC 1.1.1.29
   H+ + 3-hydroxypyruvate + NADH ⇌ D-glycerate + NAD+  (cytosol)
   Genes: (L086_RS04785 or L086_RS06720) or (L086_RS04785 or L086_RS06720) or (L086_RS06720 or L086_RS04785)

7. Glycerate dehydrogenase (NADP) (GLYDy), EC 1.1.1.79, 1.1.1.81
   H+ + 3-hydroxypyruvate + NADPH ⇌ D-glycerate + NADP+  (cytosol)
   Genes: (L086_RS04785 or L086_RS06720) or (L086_RS06720 or L086_RS04785)

8. homoserine dehydrogenase (NADH) (HSDx), EC 1.1.1.3
   L-homoserine + NAD+ ⇌ L-Aspartate 4-semialdehyde + H+ + NADH  (cytosol)
   Genes: 1327991.3.1381.peg

9. homoserine dehydrogenase (NADPH) (HSDy), EC 1.1.1.3
   L-homoserine + NADP+ ⇌ L-Aspartate 4-semialdehyde + H+ + NADPH  (cytosol)
   Genes: 1327991.3.1381.peg

10. homoserine kinase (HSK), EC 2.7.1.39
   ATP + L-homoserine → ADP + H+ + O-phosphonato-L-homoserine(2-)  (cytosol)
   Genes: 1327991.3.1383_6.peg

11. Threonine Synthase (THRS), EC 4.2.3.1
   H2O + O-phosphonato-L-homoserine(2-) → phosphate + L-threonine  (cytosol)
   Genes: 1327991.3.1382.peg

12. Threonine aldolase (THRAi)
   L-threonine → Acetaldehyde + Glycine  (cytosol)
   Genes: 1327991.3.1367.peg

13. glycine-cleavage complex (GCCa), EC 1.4.4.2
   Glycine + H+ + Lipoylprotein → S-Aminomethyldihydrolipoylprotein + CO2  (cytosol)
   Genes: L086_RS01065 or L086_RS01070

14. glycine cleavage complex (GCCb), EC 2.1.2.10
   S-Aminomethyldihydrolipoylprotein + 5,6,7,8-Tetrahydrofolate → Dihydrolipolprotein + 5,10-Methylenetetrahydrofolate + Ammonium  (cytosol)
   Genes: (L086_RS02115 and L086_RS01075) or (L086_RS08370 or WP_032604452.1)

15. glycine-cleavage complex (GCCc), EC 1.8.1.4
   Dihydrolipolprotein + NAD+ → H+ + Lipoylprotein + NADH  (cytosol)
   Genes: (WP_038812829.1 or L086_RS09495) or (unknown gene and L086_RS02115) or (L086_RS01065 and L086_RS02115 and L086_RS01070)

16. Glycine Hydroxymethyltransferase, Reversible (GHMT2r), EC 2.1.2.1
   L-serine + 5,6,7,8-Tetrahydrofolate ⇌ Glycine + H2O + 5,10-Methylenetetrahydrofolate  (cytosol)
   Genes: 1327991.3.2316.peg

17. L-threonine dehydrogenase (THRD), EC 1.1.1.103
   NAD+ + L-threonine → L-2-amino-3-oxobutanoic acid + H+ + NADH  (cytosol)
   Genes: 1327991.3.1851.peg

18. L-Threonine Deaminase (THRD_L), EC 4.3.1.19
   L-threonine → 2-Oxobutanoate + Ammonium  (cytosol)
   Genes: 1327991.3.492_3.peg

19. 3-Phospho-D-glycerateNAD+ 2-oxidoreductase (PGCDr), EC 1.1.1.95
   3-Phospho-D-glycerate + NAD+ ⇌ 3-phosphonatooxypyruvate(3-) + H+ + NADH  (cytosol)
   Genes: 1327991.3.1277.peg or 1327991.3.348.peg

20. Phosphoserine Transaminase (PSERT), EC 2.6.1.52
   3-phosphonatooxypyruvate(3-) + L-glutamate → 2-Oxoglutarate + O-Phospho-L-serine  (cytosol)
   Genes: 1327991.3.1278_3.peg

21. Phosphoserine Phosphatase (L-Serine) (PSP_L), EC 3.1.3.3
   H2O + O-Phospho-L-serine → phosphate + L-serine  (cytosol)
   Genes: 1327991.3.1276_4.peg

22. L-Serine hydro-lyase (adding homocysteine) (CYSTS2)
   Hydrogen sulfide + L-serine → L-cysteine + H2O  (cytosol)
   Genes: L086_RS07570

Genes: 1327991.3.214_2.peg, 1327991.3.1380.peg, 1327991.3.215.peg, L086_RS06535, L086_RS06540, WP_002458223.1, WP_002500882.1, L086_RS08700, L086_RS11155, L086_RS07570, L086_RS01065, L086_RS01070, L086_RS02115, L086_RS01075, L086_RS08370, WP_032604452.1, WP_038812829.1, L086_RS09495, 1327991.3.2316.peg, L086_RS04785, L086_RS06720, 1327991.3.1381.peg, 1327991.3.1383_6.peg, 1327991.3.1277.peg, 1327991.3.348.peg, 1327991.3.1278_3.peg, 1327991.3.1276_4.peg, 1327991.3.1367.peg, 1327991.3.1851.peg, 1327991.3.492_3.peg, 1327991.3.1382.peg